Lactobacillus paracasei strain DmW_181 (Tjmoutinho/Lactobacillus): Pyruvate metabolism
Organism: Lacticaseibacillus paracasei
11 reactions and 20 genes.
The model file names no subsystems; reactions are grouped by the subsystem or pathway that their identifiers have in BiGG, VMH, KEGG or MetaCyc, so a group may be only a fragment of its pathway.

1. (R)-Lactate:ferricytochrome-c 2-oxidoreductase (rxn00146_c), EC 1.1.2.4
   2 Cytochrome c3+ + D-Lactate ⇌ Pyruvate + 2 H+ + 2 Cytochrome c2+  (cytosol)
   Genes: 1597__SBML_DOTpSBML_DOT__peg_._1435 or 1597__SBML_DOTpSBML_DOT__peg_._2279

2. Pyruvate:oxygen 2-oxidoreductase (phosphorylating) (rxn00152_c), EC 1.2.3.3
   O2 + Phosphate + Pyruvate + H+ → CO2 + H2O2 + Acetylphosphate  (cytosol)
   Genes: 1597__SBML_DOTpSBML_DOT__peg_._2293 or 1597__SBML_DOTpSBML_DOT__peg_._2442

3. (R)-Lactate:NAD+ oxidoreductase (rxn00500_c), EC 1.1.1.28
   NAD + D-Lactate ⇌ NADH + Pyruvate + H+  (cytosol)
   Genes: (1597__SBML_DOTpSBML_DOT__peg_._1435 or 1597__SBML_DOTpSBML_DOT__peg_._2279) or (1597__SBML_DOTpSBML_DOT__peg_._1435 or 1597__SBML_DOTpSBML_DOT__peg_._2279)

4. (S)-Lactate:ferricytochrome-c 2-oxidoreductase (rxn00145_c), EC 1.1.2.3
   2 Cytochrome c3+ + L-Lactate ⇌ Pyruvate + 2 H+ + 2 Cytochrome c2+  (cytosol)
   Genes: 1597__SBML_DOTpSBML_DOT__peg_._329 or 1597__SBML_DOTpSBML_DOT__peg_._551 or 1597__SBML_DOTpSBML_DOT__peg_._614 or 1597__SBML_DOTpSBML_DOT__peg_._947

5. ATP:pyruvate,phosphate phosphotransferase (rxn00151_c), EC 2.7.9.1
   ATP + Phosphate + Pyruvate ⇌ PPi + AMP + Phosphoenolpyruvate + 2 H+  (cytosol)
   Genes: 1597__SBML_DOTpSBML_DOT__peg_._3175

6. Acetyl-CoA:formate C-acetyltransferase (rxn00157_c), EC 2.3.1.54
   Acetyl-CoA + Formate ⇌ CoA + Pyruvate  (cytosol)
   Genes: 1597__SBML_DOTpSBML_DOT__peg_._1042 or 1597__SBML_DOTpSBML_DOT__peg_._1044

7. oxaloacetate carboxy-lyase (pyruvate-forming) (rxn00162_c), EC 1.1.1.38, 1.1.1.40, 4.1.1.112
   Oxaloacetate + H+ → CO2 + Pyruvate  (cytosol)
   Genes: 1597__SBML_DOTpSBML_DOT__peg_._3528 or 1597__SBML_DOTpSBML_DOT__peg_._3519 or 1597__SBML_DOTpSBML_DOT__peg_._3520 or 1597__SBML_DOTpSBML_DOT__peg_._1131

8. (S)-lactaldehyde:NAD+ oxidoreductase (rxn01053_c), EC 1.2.1.-, 1.2.1.21, 1.2.1.22
   H2O + NAD + L-Lactaldehyde ⇌ NADH + 2 H+ + L-Lactate  (cytosol)
   Genes: 1597__SBML_DOTpSBML_DOT__peg_._140

9. (S)-lactate acetaldehyde-lyase (formate-forming) (rxn00542_c), EC 4.1.2.36
   L-Lactate ⇌ Formate + Acetaldehyde  (cytosol)
   Genes: 1597__SBML_DOTpSBML_DOT__peg_._2370 or 1597__SBML_DOTpSBML_DOT__peg_._848

10. (S)-malate:NAD+ oxidoreductase (decarboxylating) (rxn00159_c), EC 1.1.1.38, 1.1.1.39
   NAD + L-Malate → NADH + CO2 + Pyruvate  (cytosol)
   Genes: 1597__SBML_DOTpSBML_DOT__peg_._3277

11. (S)-Malate:NADP+ oxidoreductase(oxaloacetate-decarboxylating) (rxn00161_c), EC 1.1.1.40
   NADP + L-Malate → NADPH + CO2 + Pyruvate  (cytosol)
   Genes: 1597__SBML_DOTpSBML_DOT__peg_._3236